One subsystem of Nocardioides sp. T5 (Dengtongchu/Genome-metabolic-model), a genome-scale metabolic model of Nocardioides sp. T5: 8 reactions and 2 genes.
The model file names no subsystems; reactions are grouped by the subsystem or pathway that their identifiers have in BiGG, VMH, KEGG or MetaCyc, so a group may be only a fragment of its pathway.

1. 4 Hydroxypentanoate CoA ligase
   4 Hydroxypentanoate + ATP + CoA -> 4 Hydroxypentanoyl CoA + AMP + Diphosphate  (cytosol)
   Genes: XPB96055_1

2. 4 Hydroxypentanoyl CoA kinase
   4 Hydroxypentanoyl CoA + ATP -> 4 Phosphooxypentanoyl CoA + ADP + H+  (cytosol)

3. 4 (Phosphooxy pentanoyl CoA mutase
   4 Phosphooxypentanoyl CoA -> 3 Pentenoyl CoA + Phosphate  (cytosol)

4. 4 (Phosphooxy pentanoyl CoA mutase
   3 Pentenoyl CoA <-> 2 Pentenoyl CoA  (cytosol)

5. 4 (Phosphooxy pentanoyl CoA mutase
   2 Pentenoyl CoA + H2O -> 3-Hydroxypentoyl-CoA  (cytosol)

6. Levulinate CoA ligase
   4 Oxopentanoate + ATP + CoA -> 4 Oxopentanoyl CoA + AMP + Diphosphate  (cytosol)
   Genes: XPB96055_1

7. 4 Oxopentanoyl CoA 4 dehydrogenase (NAD)
   4 Oxopentanoyl CoA + H+ + NADH -> 4 Hydroxypentanoyl CoA + NAD+  (cytosol)
   Genes: XPB93426_1

8. 4 Oxopentanoyl CoA 4 dehydrogenase (NADP)
   4 Oxopentanoyl CoA + H+ + NADPH -> 4 Hydroxypentanoyl CoA + NADP+  (cytosol)
   Genes: XPB93426_1

Subsystem: Alternate Carbon, Levulinate Metabolism